AGORA2 Pseudomonas aeruginosa M18: Transport, periplasmatic (part 1 of 2)
Organism: Pseudomonas aeruginosa M18
356 reactions.
Reactions are grouped by the subsystem they have in other AGORA2 strains.

1. 1,5-Diaminopentane diffusion extracellular to periplasm (15DAPtex)
   1,5-Diaminopentane [extracellular] <=> 1,5-Diaminopentane [periplasm]

2. Lysine/Cadaverine antiporter, periplasmatic (CADVtpp)
   1,5-Diaminopentane [cytoplasm] + H+ [periplasm] + L-lysine [periplasm] <=> 1,5-Diaminopentane [periplasm] + H+ [cytoplasm] + L-lysine [cytoplasm]

3. L-lysine reversible transport via proton symport, periplasmatic (LYSt2rpp)
   H+ [periplasm] + L-lysine [periplasm] <=> H+ [cytoplasm] + L-lysine [cytoplasm]

4. L-lysine transport out via proton antiport (cytoplasm to extracellular), periplasmatic (LYSt3pp)
   H+ [periplasm] + L-lysine [cytoplasm] => H+ [cytoplasm] + L-lysine [periplasm]

5. L-lysine diffusion extracellular to periplasm (LYS_Ltex)
   L-lysine [extracellular] <=> L-lysine [periplasm]

6. 1,5-Diaminopentane (cadaverine) export, periplasmatic (15DAPtpp)
   1,5-Diaminopentane [cytoplasm] => 1,5-Diaminopentane [periplasm]

7. 2-Hydroxyphenylacetate diffusion extracellular to periplasm (2HYOXPLACtex)
   2-Hydroxyphenylacetate [extracellular] <=> 2-Hydroxyphenylacetate [periplasm]

8. 2-Hydroxyphenylacetate transport in via proton symport reversible, periplasmatic (2HYOXPLACt2rpp)
   2-Hydroxyphenylacetate [periplasm] + H+ [periplasm] <=> 2-Hydroxyphenylacetate [cytoplasm] + H+ [cytoplasm]

9. (3,4-dihydroxyphenyl)acetate diffusion extracellular to periplasm (34DHPHAtex)
   (3,4-dihydroxyphenyl)acetate [extracellular] <=> (3,4-dihydroxyphenyl)acetate [periplasm]

10. (3,4-dihydroxyphenyl)acetate transport in via proton symport reversible, periplasmatic (34DHPHAt2rpp)
   (3,4-dihydroxyphenyl)acetate [periplasm] + H+ [periplasm] <=> (3,4-dihydroxyphenyl)acetate [cytoplasm] + H+ [cytoplasm]

11. 3-Hydroxyphenylacetate diffusion extracellular to periplasm (3HPHACtex)
   3-Hydroxyphenylacetate [extracellular] <=> 3-Hydroxyphenylacetate [periplasm]

12. 3-Hydroxyphenylacetate transport in via proton symport reversible, periplasmatic (33HPHACt2rpp)
   3-Hydroxyphenylacetate [periplasm] + H+ [periplasm] <=> 3-Hydroxyphenylacetate [cytoplasm] + H+ [cytoplasm]

13. 4-Aminobutanoate diffusion extracellular to periplasm (4ABUTtex)
   4-Aminobutanoate [extracellular] <=> 4-Aminobutanoate [periplasm]

14. Transport of 4-Aminobutyrate  via Proton Symport, Reversible, periplasmatic (ABUTt2rpp)
   4-Aminobutanoate [periplasm] + H+ [periplasm] <=> 4-Aminobutanoate [cytoplasm] + H+ [cytoplasm]

15. 4-hydroxyphenylacetate diffusion extracellular to periplasm (4HPHACtex)
   4-hydroxyphenylacetate [extracellular] <=> 4-hydroxyphenylacetate [periplasm]

16. hydroxyphenylacetate transport in via proton symporter, periplasmatic (HPACt2rpp)
   4-hydroxyphenylacetate [periplasm] + H+ [periplasm] <=> 4-hydroxyphenylacetate [cytoplasm] + H+ [cytoplasm]

17. 5-Fluorouracil diffusion extracellular to periplasm (5FURAtex)
   5-Fluorouracil [extracellular] <=> 5-Fluorouracil [periplasm]

18. 5-Fluorouracil transport via Faciliated Diffusion, periplasmatic (5FURAtpp)
   5-Fluorouracil [periplasm] <=> 5-Fluorouracil [cytoplasm]

19. 5-Methylthioadenosine diffusion extracellular to periplasm (5MTAtex)
   5-Methylthioadenosine [extracellular] <=> 5-Methylthioadenosine [periplasm]

20. Transport of 5-S-Methyl-5-Thioadenosine, periplasmatic (5MTAtepp)
   5-Methylthioadenosine [periplasm] <=> 5-Methylthioadenosine [cytoplasm]

21. acetoacetate diffusion extracellular to periplasm (ACACtex)
   Acetoacetate [extracellular] <=> Acetoacetate [periplasm]

22. Acetoacetate Transport via Proton Symport, periplasmatic (ACACt2pp)
   Acetoacetate [periplasm] + H+ [periplasm] <=> Acetoacetate [cytoplasm] + H+ [cytoplasm]

23. acetaldehyde diffusion extracellular to periplasm (ACALDtex)
   Acetaldehyde [extracellular] <=> Acetaldehyde [periplasm]

24. Acetaldehyde Reversible Transport, periplasmatic (ACALDtpp)
   Acetaldehyde [periplasm] <=> Acetaldehyde [cytoplasm]

25. N-acetyl-D-glucosamine diffusion extracellular to periplasm (ACGAMtex)
   N-acetyl-D-glucosamine [extracellular] <=> N-acetyl-D-glucosamine [periplasm]

26. N-Acetyl-D-glucosamine transport via PEP:Pyr PTS, periplasmatic (ACGAptspp)
   N-acetyl-D-glucosamine [periplasm] + Phosphoenolpyruvate [cytoplasm] => N-acetyl-D-glucosamine 6-phosphate(2-) [cytoplasm] + Pyruvate [cytoplasm]

27. Transport of Pyruvate Reversible via Proton Symport, periplasmatic (PYRt2rpp)
   H+ [periplasm] + Pyruvate [periplasm] <=> H+ [cytoplasm] + Pyruvate [cytoplasm]

28. acetate diffusion extracellular to periplasm (ACtex)
   Acetate [extracellular] <=> Acetate [periplasm]

29. acetate transporter, periplasmatic (ACtrpp)
   Acetate [periplasm] <=> Acetate [cytoplasm]

30. Adenosylcobalamin diffusion extracellular to periplasm (ADOCBLtex)
   Adenosylcobalamin [extracellular] <=> Adenosylcobalamin [periplasm]

31. Adenosylcobalamin transport via ABC system, periplasmatic (ADOCBLabcpp)
   Adenosylcobalamin [periplasm] + ATP [cytoplasm] + H2O [cytoplasm] => Adenosylcobalamin [cytoplasm] + ADP [cytoplasm] + H+ [cytoplasm] + phosphate [cytoplasm]

32. Release of B12 by SIMPle Diffusion, periplasmatic (CBLTDepp)
   Adenosylcobalamin [cytoplasm] => Adenosylcobalamin [periplasm]

33. 2-Oxoglutarate diffusion extracellular to periplasm (AKGtex)
   2-Oxoglutarate [extracellular] <=> 2-Oxoglutarate [periplasm]

34. 2-oxoglutarate reversible transport via symport, periplasmatic (AKGt2rpp)
   2-Oxoglutarate [periplasm] + H+ [periplasm] <=> 2-Oxoglutarate [cytoplasm] + H+ [cytoplasm]

35. L-alanyl-L-aspartate diffusion extracellular to periplasm (ALAASPtex)
   L-alanyl-L-aspartate [extracellular] <=> L-alanyl-L-aspartate [periplasm]

36. L-alanyl-L-aspartate transport via ABC system, periplasmatic (ALAASPabcpp)
   L-alanyl-L-aspartate [periplasm] + ATP [cytoplasm] + H2O [cytoplasm] => ADP [cytoplasm] + L-alanyl-L-aspartate [cytoplasm] + H+ [cytoplasm] + phosphate [cytoplasm]

37. L-alanyl-L-glutamine diffusion extracellular to periplasm (ALAGLNtex)
   L-alanyl-L-glutamine [extracellular] <=> L-alanyl-L-glutamine [periplasm]

38. L-alanyl-L-glutamine transport via ABC system, periplasmatic (ALAGLNabcpp)
   L-alanyl-L-glutamine [periplasm] + ATP [cytoplasm] + H2O [cytoplasm] => ADP [cytoplasm] + L-alanyl-L-glutamine [cytoplasm] + H+ [cytoplasm] + phosphate [cytoplasm]

39. L-alanyl-L-glutamate diffusion extracellular to periplasm (ALAGLUtex)
   L-alanyl-L-glutamate [extracellular] <=> L-alanyl-L-glutamate [periplasm]

40. L-alanyl-L-glutamate transport via ABC system, periplasmatic (ALAGLUabcpp)
   L-alanyl-L-glutamate [periplasm] + ATP [cytoplasm] + H2O [cytoplasm] => ADP [cytoplasm] + L-alanyl-L-glutamate [cytoplasm] + H+ [cytoplasm] + phosphate [cytoplasm]

41. L-alanylglycine diffusion extracellular to periplasm (ALAGLYtex)
   L-alanylglycine [extracellular] <=> L-alanylglycine [periplasm]

42. L-alanylglycine transport via ABC system, periplasmatic (ALAGLYabcpp)
   L-alanylglycine [periplasm] + ATP [cytoplasm] + H2O [cytoplasm] => ADP [cytoplasm] + L-alanylglycine [cytoplasm] + H+ [cytoplasm] + phosphate [cytoplasm]

43. L-alanyl-L-histidine diffusion extracellular to periplasm (ALAHIStex)
   L-alanyl-L-histidine [extracellular] <=> L-alanyl-L-histidine [periplasm]

44. L-alanyl-L-histidine transport via ABC system, periplasmatic (ALAHISabcpp)
   L-alanyl-L-histidine [periplasm] + ATP [cytoplasm] + H2O [cytoplasm] => ADP [cytoplasm] + L-alanyl-L-histidine [cytoplasm] + H+ [cytoplasm] + phosphate [cytoplasm]

45. L-alanyl-L-leucine diffusion extracellular to periplasm (ALALEUtex)
   L-alanyl-L-leucine [extracellular] <=> L-alanyl-L-leucine [periplasm]

46. L-alanyl-L-leucine transport via ABC system, periplasmatic (ALALEUabcpp)
   L-alanyl-L-leucine [periplasm] + ATP [cytoplasm] + H2O [cytoplasm] => ADP [cytoplasm] + L-alanyl-L-leucine [cytoplasm] + H+ [cytoplasm] + phosphate [cytoplasm]

47. L-alanyl-L-threonine diffusion extracellular to periplasm (ALATHRtex)
   L-alanyl-L-threonine [extracellular] <=> L-alanyl-L-threonine [periplasm]

48. L-alanyl-L-threonine transport via ABC system, periplasmatic (ALATHRabcpp)
   L-alanyl-L-threonine [periplasm] + ATP [cytoplasm] + H2O [cytoplasm] => ADP [cytoplasm] + L-alanyl-L-threonine [cytoplasm] + H+ [cytoplasm] + phosphate [cytoplasm]

49. L-alanine diffusion extracellular to periplasm (ALA_Ltex)
   L-alanine [extracellular] <=> L-alanine [periplasm]

50. L-Alanine Reversible Transport via Proton Symport, periplasmatic (ALAt2rpp)
   L-alanine [periplasm] + H+ [periplasm] <=> L-alanine [cytoplasm] + H+ [cytoplasm]

51. Allantoin diffusion extracellular to periplasm (ALLTNtex)
   Allantoin [extracellular] <=> Allantoin [periplasm]

52. Allatoin transport in via proton symport, periplasmatic (ALLTNt2rpp)
   Allantoin [periplasm] + H+ [periplasm] <=> Allantoin [cytoplasm] + H+ [cytoplasm]

53. Arbutin diffusion extracellular to periplasm (ARBTtex)
   Arbutin [extracellular] <=> Arbutin [periplasm]

54. arbutin transport via PEP:Pyr PTS, periplasmatic (ARBTptspp)
   Arbutin [periplasm] + Phosphoenolpyruvate [cytoplasm] => Arbutin 6-phosphate [cytoplasm] + Pyruvate [cytoplasm]

55. L-arginine diffusion extracellular to periplasm (ARG_Ltex)
   L-arginine [extracellular] <=> L-arginine [periplasm]

56. L arginine transport in via proton symport, periplasmatic (ARGt2pp)
   L-arginine [periplasm] + H+ [periplasm] => L-arginine [cytoplasm] + H+ [cytoplasm]

57. Y+Lat2 Utilized Transport, periplasmatic (r1667pp)
   L-arginine [periplasm] + Ornithine [cytoplasm] <=> L-arginine [cytoplasm] + Ornithine [periplasm]

58. orntithine reversible transport in via proton symport, periplasmatic (ORNt2rpp)
   H+ [periplasm] + Ornithine [periplasm] <=> H+ [cytoplasm] + Ornithine [cytoplasm]

59. Ornithine diffusion extracellular to periplasm (ORNtex)
   Ornithine [extracellular] <=> Ornithine [periplasm]

60. L-asparagine diffusion extracellular to periplasm (ASN_Ltex)
   L-asparagine [extracellular] <=> L-asparagine [periplasm]

61. L-asparagine reversible transport via proton symport, periplasmatic (ASNt2rpp)
   L-asparagine [periplasm] + H+ [periplasm] <=> L-asparagine [cytoplasm] + H+ [cytoplasm]

62. arsenite diffusion extracellular to periplasm (ASO3tex)
   arsenite [extracellular] <=> arsenite [periplasm]

63. arsenite transport via diffusion, periplasmatic (ASO3tpp)
   arsenite [periplasm] <=> arsenite [cytoplasm]

64. arsenate diffusion extracellular to periplasm (ASO4tex)
   arsenate [extracellular] <=> arsenate [periplasm]

65. Arsenate transport via permease, periplasmatic (ASO4tpp)
   arsenate [periplasm] <=> arsenate [cytoplasm]

66. L-aspartate diffusion extracellular to periplasm (ASP_Ltex)
   L-aspartate [extracellular] <=> L-aspartate [periplasm]

67. L-aspartate transport via ABC system, periplasmatic (ASPabcpp), EC 3.6.3.21
   L-aspartate [periplasm] + ATP [cytoplasm] + H2O [cytoplasm] => ADP [cytoplasm] + L-aspartate [cytoplasm] + H+ [cytoplasm] + phosphate [cytoplasm]

68. L-aspartate reversible transport via proton symport, periplasmatic (ASPt2rpp)
   L-aspartate [periplasm] + H+ [periplasm] <=> L-aspartate [cytoplasm] + H+ [cytoplasm]

69. Aspartate transport via proton symport (2 H) irreversible, periplasmatic (ASPt2_2ipp)
   L-aspartate [periplasm] + 2 H+ [periplasm] => L-aspartate [cytoplasm] + 2 H+ [cytoplasm]

70. (R)-3-hydroxybutyrate diffusion extracellular to periplasm (BHBtex)
   (R)-3-hydroxybutyrate [extracellular] <=> (R)-3-hydroxybutyrate [periplasm]

71. Transport of (R)-3-hydroxybutanoate [extraorganism-cytosol](passive), periplasmatic (BHBtppp)
   (R)-3-hydroxybutyrate [periplasm] <=> (R)-3-hydroxybutyrate [cytoplasm]

72. N(alpha)-Benzyloxycarbonyl-L-leucine transport via proton symport, periplasmatic (BOCBNLEUt2rpp)
   N(alpha)-Benzyloxycarbonyl-L-leucine [periplasm] + H+ [periplasm] <=> N(alpha)-Benzyloxycarbonyl-L-leucine [cytoplasm] + H+ [cytoplasm]

73. R 2 3 Butanediol diffusion extracellular to periplasm (BTD_RRtex)
   R R 2 3 Butanediol [extracellular] <=> R R 2 3 Butanediol [periplasm]

74. R R butanediol transport inout via diffusion reversible, periplasmatic (BTDt1_RRpp)
   R R 2 3 Butanediol [cytoplasm] <=> R R 2 3 Butanediol [periplasm]

75. butanesulfonate diffusion extracellular to periplasm (BUTSO3tex)
   butanesulfonate [extracellular] <=> butanesulfonate [periplasm]

76. butanesulfonate transport via ABC system, periplasmatic (BUTSO3abcpp)
   ATP [cytoplasm] + butanesulfonate [periplasm] + H2O [cytoplasm] => ADP [cytoplasm] + butanesulfonate [cytoplasm] + H+ [cytoplasm] + phosphate [cytoplasm]

77. butyrate diffusion extracellular to periplasm (BUTtex)
   Butyrate [extracellular] <=> Butyrate [periplasm]

78. Butyrate transport via proton symport, periplasmatic (BUTt2pp)
   Butyrate [periplasm] + H+ [periplasm] => Butyrate [cytoplasm] + H+ [cytoplasm]

79. Benzamide transport via proton symport, periplasm (BZAMt2rpp)
   Benzamide [periplasm] + H+ [periplasm] <=> Benzamide [cytoplasm] + H+ [cytoplasm]

80. beta-glucuronidase reaction product export Benzoate, periplasmatic (BZtepp)
   benzoate [cytoplasm] => benzoate [periplasm]

81. benzoate diffusion extracellular to periplasm (BZtex)
   benzoate [extracellular] <=> benzoate [periplasm]

82. chenodeoxycholate diffusion extracellular to periplasm (C02528tex)
   chenodeoxycholate [extracellular] <=> chenodeoxycholate [periplasm]

83. calcium(2+) diffusion extracellular to periplasm (CA2tex), EC 3.6.3.8
   calcium(2+) [extracellular] <=> calcium(2+) [periplasm]

84. Calcium transport via proton antiport, irreversible, periplasmatic (CAt4ipp)
   calcium(2+) [periplasm] + H+ [cytoplasm] => calcium(2+) [cytoplasm] + H+ [periplasm]

85. Cob(I)alamin diffusion extracellular to periplasm (CBL1tex)
   Cob(I)alamin [extracellular] <=> Cob(I)alamin [periplasm]

86. Cob(1)alamin transport via ABC system, periplasmatic (CBL1abcpp), EC 3.6.3.33
   ATP [cytoplasm] + Cob(I)alamin [periplasm] + H2O [cytoplasm] => ADP [cytoplasm] + Cob(I)alamin [cytoplasm] + H+ [cytoplasm] + phosphate [cytoplasm]

87. Cobalamin secretion, periplasmatic (CBl1tepp)
   Cob(I)alamin [cytoplasm] => Cob(I)alamin [periplasm]

88. Cob(II)alamin diffusion extracellular to periplasm (CBL2tex)
   Cob(II)alamin [extracellular] <=> Cob(II)alamin [periplasm]

89. Cob(II)alamin transport via ABC system, periplasmatic (CBL2abcpp)
   ATP [cytoplasm] + Cob(II)alamin [periplasm] + H2O [cytoplasm] => ADP [cytoplasm] + Cob(II)alamin [cytoplasm] + H+ [cytoplasm] + phosphate [cytoplasm]

90. cadmium transport out via ABC system, periplasmatic (CD2abc1pp)
   ATP [cytoplasm] + Cadmium [cytoplasm] + H2O [cytoplasm] => ADP [cytoplasm] + Cadmium [periplasm] + H+ [cytoplasm] + phosphate [cytoplasm]

91. cadmium transport out via antiport, reversible, periplasmatic (CD2t6rpp)
   Cadmium [cytoplasm] + H+ [periplasm] + potassium [periplasm] <=> Cadmium [periplasm] + H+ [cytoplasm] + potassium [cytoplasm]

92. Cadmium diffusion extracellular to periplasm (CD2tex)
   Cadmium [extracellular] <=> Cadmium [periplasm]

93. potassium transport via uniport reversible (facilitated diffusion), periplasmatic (Kt1rpp)
   potassium [periplasm] <=> potassium [cytoplasm]

94. potassium proton antiporter irreversible, periplasmatic (Kt3pp)
   H+ [periplasm] + potassium [cytoplasm] => H+ [cytoplasm] + potassium [periplasm]

95. potassium diffusion extracellular to periplasm (Ktex)
   potassium [extracellular] <=> potassium [periplasm]

96. ZN2t4, periplasmatic (ZN2t4pp)
   H+ [periplasm] + potassium [periplasm] + Zinc [cytoplasm] <=> H+ [cytoplasm] + potassium [cytoplasm] + Zinc [periplasm]

97. Zinc diffusion extracellular to periplasm (ZN2tex)
   Zinc [extracellular] <=> Zinc [periplasm]

98. zinc transport via ABC system, periplasmatic (ZNabcpp), EC 3.6.3.5
   ATP [cytoplasm] + H2O [cytoplasm] + Zinc [periplasm] => ADP [cytoplasm] + H+ [cytoplasm] + phosphate [cytoplasm] + Zinc [cytoplasm]

99. L-cysteinylglycine diffusion extracellular to periplasm (CGLYtex)
   L-cysteinylglycine [extracellular] <=> L-cysteinylglycine [periplasm]

100. L-cysteinylglycine transport via ABC system, periplasmatic (CGLYabcpp)
   ATP [cytoplasm] + L-cysteinylglycine [periplasm] + H2O [cytoplasm] => ADP [cytoplasm] + L-cysteinylglycine [cytoplasm] + H+ [cytoplasm] + phosphate [cytoplasm]

101. Cholate diffusion extracellular to periplasm (CHOLATEtex)
   Cholate [extracellular] <=> Cholate [periplasm]

102. Choline diffusion extracellular to periplasm (CHOLtex)
   Choline [extracellular] <=> Choline [periplasm]

103. choline transport via proton symport, reversible, periplasmatic (CHLt2rpp)
   Choline [periplasm] + H+ [periplasm] <=> Choline [cytoplasm] + H+ [cytoplasm]

104. Citrate diffusion extracellular to periplasm (CITtex)
   Citrate [extracellular] <=> Citrate [periplasm]

105. citrate transport in via proton symport, periplasmatic (CITt2pp)
   Citrate [periplasm] + H+ [periplasm] => Citrate [cytoplasm] + H+ [cytoplasm]

106. Chloride diffusion extracellular to periplasm (CLtex)
   Chloride [extracellular] <=> Chloride [periplasm]

107. Major Facilitator(MFS) TCDB:2.A.1.14.6, periplasmatic (r2137pp)
   Chloride [periplasm] <=> Chloride [cytoplasm]

108. carbon dioxide diffusion extracellular to periplasm (CO2tex)
   CO2 [extracellular] <=> CO2 [periplasm]

109. CO2 Transporter via Diffusion, periplasmatic (CO2tpp)
   CO2 [periplasm] <=> CO2 [cytoplasm]

110. Co2+ diffusion extracellular to periplasm (COBALT2tex)
   Co2+ [extracellular] <=> Co2+ [periplasm]

111. cobalt transport in/out via permease (no H+), periplasmatic (COBALTt5pp)
   Co2+ [cytoplasm] <=> Co2+ [periplasm]

112. cytosine diffusion extracellular to periplasm (CSNtex)
   cytosine [extracellular] <=> cytosine [periplasm]

113. cytosine transport in via proton symport, periplasmatic (CSNt2pp)
   cytosine [periplasm] + H+ [periplasm] => cytosine [cytoplasm] + H+ [cytoplasm]

114. Cu2+ diffusion extracellular to periplasm (CU2tex)
   Cu2+ [extracellular] <=> Cu2+ [periplasm]

115. Copper transport via ABC system, periplasmatic (Cuabcpp)
   ATP [cytoplasm] + Cu2+ [periplasm] + H2O [cytoplasm] => ADP [cytoplasm] + Cu2+ [cytoplasm] + H+ [cytoplasm] + phosphate [cytoplasm]

116. Copper export via ATPase, periplasmatic (Cut1pp)
   ATP [cytoplasm] + Cu2+ [cytoplasm] + H2O [cytoplasm] => ADP [cytoplasm] + Cu2+ [periplasm] + H+ [cytoplasm] + phosphate [cytoplasm]

117. deoxycholic acid diffusion extracellular to periplasm (DCHACtex)
   deoxycholic acid [extracellular] <=> deoxycholic acid [periplasm]

118. glycochenodeoxycholate diffusion extracellular to periplasm (DGCHOLtex)
   glycochenodeoxycholate [extracellular] <=> glycochenodeoxycholate [periplasm]

119. 5,6-Dihydro-5-fluorouracil diffusion extracellular to periplasm (DH5FURAtex)
   5,6-Dihydro-5-fluorouracil [extracellular] <=> 5,6-Dihydro-5-fluorouracil [periplasm]

120. 5,6-Dihydro 5-Fluoro Uracil Transport via Faciliated Diffusion, periplasmatic (DH5FURAtpp)
   5,6-Dihydro-5-fluorouracil [periplasm] <=> 5,6-Dihydro-5-fluorouracil [cytoplasm]

121. 1,4-Dihydroxy-2-naphthoyl-CoA diffusion extracellular to periplasm (DHNACOAtex)
   1,4-Dihydroxy-2-naphthoyl-CoA [extracellular] <=> 1,4-Dihydroxy-2-naphthoyl-CoA [periplasm]

122. Transport of 1,4-Dihydroxy-2-naphthoyl-CoA, hypothetical reaction, periplasmatic (tDHNACOApp)
   1,4-Dihydroxy-2-naphthoyl-CoA [periplasm] <=> 1,4-Dihydroxy-2-naphthoyl-CoA [cytoplasm]

123. 2-deoxy-D-ribose diffusion extracellular to periplasm (DRIBtex)
   2-deoxy-D-ribose [extracellular] <=> 2-deoxy-D-ribose [periplasm]

124. Deoxyribose transport via ABC system, periplasmatic (DRIBabcpp)
   ATP [cytoplasm] + 2-deoxy-D-ribose [periplasm] + H2O [cytoplasm] => ADP [cytoplasm] + 2-deoxy-D-ribose [cytoplasm] + H+ [cytoplasm] + phosphate [cytoplasm]

125. etha[c] diffusion extracellular to periplasm (ETHAtex)
   Ethanolamine [extracellular] <=> Ethanolamine [periplasm]

126. Ethanolamine transport in via proton symport, periplasmatic (ETHAt2pp)
   Ethanolamine [periplasm] + H+ [periplasm] => Ethanolamine [cytoplasm] + H+ [cytoplasm]

127. ethanesulfonate diffusion extracellular to periplasm (ETHSO3tex)
   ethanesulfonate [extracellular] <=> ethanesulfonate [periplasm]

128. ethanesulfonate transport via ABC system, periplasmatic (ETHSO3abcpp)
   ATP [cytoplasm] + ethanesulfonate [periplasm] + H2O [cytoplasm] => ADP [cytoplasm] + ethanesulfonate [cytoplasm] + H+ [cytoplasm] + phosphate [cytoplasm]

129. ethanol diffusion extracellular to periplasm (ETOHtex)
   Ethanol [extracellular] <=> Ethanol [periplasm]

130. ethanol reversible transport via proton symport, periplasmatic (ETOHt2rpp)
   Ethanol [periplasm] + H+ [periplasm] <=> Ethanol [cytoplasm] + H+ [cytoplasm]

131. formaldehyde diffusion extracellular to periplasm (FALDtex)
   formaldehyde [extracellular] <=> formaldehyde [periplasm]

132. Free Diffusion, periplasmatic (r1421pp)
   formaldehyde [periplasm] <=> formaldehyde [cytoplasm]

133. 5-Fluorocytosine diffusion extracellular to periplasm (FCSNtex)
   5-Fluorocytosine [extracellular] <=> 5-Fluorocytosine [periplasm]

134. 5-fluorocytosine transport via Faciliated Diffusion, periplasmatic (FCSNtpp)
   5-Fluorocytosine [periplasm] <=> 5-Fluorocytosine [cytoplasm]

135. Fe2+ diffusion extracellular to periplasm (FE2tex)
   Fe2+ [extracellular] <=> Fe2+ [periplasm]

136. iron (II) transport via ABC system, periplasmatic (FE2abcpp)
   ATP [cytoplasm] + Fe2+ [periplasm] + H2O [cytoplasm] => ADP [cytoplasm] + Fe2+ [cytoplasm] + H+ [cytoplasm] + phosphate [cytoplasm]

137. Fe3+ diffusion extracellular to periplasm (FE3tex)
   Fe3+ [extracellular] <=> Fe3+ [periplasm]

138. iron (III) transport via ABC system, periplasmatic (FE3abcpp), EC 3.6.3.30
   ATP [cytoplasm] + Fe3+ [periplasm] + H2O [cytoplasm] => ADP [cytoplasm] + Fe3+ [cytoplasm] + H+ [cytoplasm] + phosphate [cytoplasm]

139. D-Fructose diffusion extracellular to periplasm (FRUtex)
   D-Fructose [extracellular] <=> D-Fructose [periplasm]

140. D-fructose transport via PEP:Pyr PTS, periplasmatic (FRUptspp)
   D-Fructose [periplasm] + Phosphoenolpyruvate [cytoplasm] => D-Fructose 1-phosphate [cytoplasm] + Pyruvate [cytoplasm]

141. Fumarate diffusion extracellular to periplasm (FUMtex)
   Fumarate [extracellular] <=> Fumarate [periplasm]

142. Fumarate transport via proton symport (2 H), periplasmatic (FUMt2_2pp)
   Fumarate [periplasm] + 2 H+ [periplasm] => Fumarate [cytoplasm] + 2 H+ [cytoplasm]

143. fumarate reversible transport via symport, periplasmatic (FUMt2rpp)
   Fumarate [periplasm] + H+ [periplasm] <=> Fumarate [cytoplasm] + H+ [cytoplasm]

144. galactitol diffusion extracellular to periplasm (GALTtex)
   galactitol [extracellular] <=> galactitol [periplasm]

145. Galactitol transport via PEP:Pyr PTS, periplasmatic (GALTptspp)
   galactitol [periplasm] + Phosphoenolpyruvate [cytoplasm] => Galactitol 1-phosphate [cytoplasm] + Pyruvate [cytoplasm]

146. D-Glucosamine diffusion extracellular to periplasm (GAMtex)
   D-Glucosamine [extracellular] <=> D-Glucosamine [periplasm]

147. D-glucosamine transport via PEP:Pyr PTS, periplasmatic (GAMptspp)
   D-Glucosamine [periplasm] + Phosphoenolpyruvate [cytoplasm] => D-Glucosamine 6-phosphate [cytoplasm] + Pyruvate [cytoplasm]

148. Glycocholate diffusion extracellular to periplasm (GCHOLAtex)
   glycocholate [extracellular] <=> glycocholate [periplasm]

149. D-gluconate diffusion extracellular to periplasm (GLCNtex)
   D-gluconate [extracellular] <=> D-gluconate [periplasm]

150. D-gluconate transport via proton symport, reversible, periplasmatic (GLCNt2rpp)
   D-gluconate [periplasm] + H+ [periplasm] <=> D-gluconate [cytoplasm] + H+ [cytoplasm]

151. D-glucose diffusion extracellular to periplasm (GLC_Dtex)
   D-glucose [extracellular] <=> D-glucose [periplasm]

152. D-glucose transport via PEP:Pyr PTS, periplasmatic (GLCptspp)
   D-glucose [periplasm] + Phosphoenolpyruvate [cytoplasm] => D-Glucose 6-phosphate [cytoplasm] + Pyruvate [cytoplasm]

153. L-glutamate diffusion extracellular to periplasm (GLU_Ltex)
   L-glutamate [extracellular] <=> L-glutamate [periplasm]

154. L-glutamate transport via ABC system, periplasmatic (GLUabcpp), EC 3.6.3.21
   ATP [cytoplasm] + L-glutamate [periplasm] + H2O [cytoplasm] => ADP [cytoplasm] + L-glutamate [cytoplasm] + H+ [cytoplasm] + phosphate [cytoplasm]

155. L-glutamate transport via proton symport, reversible, periplasmatic (GLUt2rpp)
   L-glutamate [periplasm] + H+ [periplasm] <=> L-glutamate [cytoplasm] + H+ [cytoplasm]

156. Major Facilitator (Mfs) Tcdb:2.A.18.6.3, periplasmatic (r1144pp)
   L-glutamate [periplasm] + Sodium [periplasm] => L-glutamate [cytoplasm] + Sodium [cytoplasm]

157. Glycyl-L-asparagine diffusion extracellular to periplasm (GLYASNtex)
   Glycyl-L-asparagine [extracellular] <=> Glycyl-L-asparagine [periplasm]

158. Glycyl-L-asparagine transport via ABC system, periplasmatic (GLYASNabcpp)
   ATP [cytoplasm] + Glycyl-L-asparagine [periplasm] + H2O [cytoplasm] => ADP [cytoplasm] + Glycyl-L-asparagine [cytoplasm] + H+ [cytoplasm] + phosphate [cytoplasm]

159. Glycyl-L-aspartate diffusion extracellular to periplasm (GLYASPtex)
   Glycyl-L-aspartate [extracellular] <=> Glycyl-L-aspartate [periplasm]

160. Glycyl-L-aspartate transport via ABC system, periplasmatic (GLYASPabcpp)
   ATP [cytoplasm] + Glycyl-L-aspartate [periplasm] + H2O [cytoplasm] => ADP [cytoplasm] + Glycyl-L-aspartate [cytoplasm] + H+ [cytoplasm] + phosphate [cytoplasm]

161. glycine betaine diffusion extracellular to periplasm (GLYBtex)
   glycine betaine [extracellular] <=> glycine betaine [periplasm]

162. Glycine betaine transport via ABC system, periplasmatic (GLYBabcpp)
   ATP [cytoplasm] + glycine betaine [periplasm] + H2O [cytoplasm] => ADP [cytoplasm] + glycine betaine [cytoplasm] + H+ [cytoplasm] + phosphate [cytoplasm]

163. Glycerol 3-phosphate diffusion extracellular to periplasm (GLYC3Ptex)
   Glycerol 3-phosphate [extracellular] <=> Glycerol 3-phosphate [periplasm]

164. glycerol-3-phosphate transport in via proton symport irreversible, periplasmatic (GLYC3Ptipp)
   Glycerol 3-phosphate [periplasm] + H+ [periplasm] => Glycerol 3-phosphate [cytoplasm] + H+ [cytoplasm]

165. Gly-Cys diffusion extracellular to periplasm (GLYCYStex)
   Gly-Cys [extracellular] <=> Gly-Cys [periplasm]

166. Gly-Cys ABC transporter, periplasmatic (GLYCYSabcpp)
   ATP [cytoplasm] + Gly-Cys [periplasm] + H2O [cytoplasm] => ADP [cytoplasm] + Gly-Cys [cytoplasm] + H+ [cytoplasm] + phosphate [cytoplasm]

167. Glycerol diffusion extracellular to periplasm (GLYCtex)
   Glycerol [extracellular] <=> Glycerol [periplasm]

168. Glycerol Transport via Channel, periplasmatic (GLYCtpp)
   Glycerol [cytoplasm] <=> Glycerol [periplasm]

169. Glycyl-L-glutamine diffusion extracellular to periplasm (GLYGLNtex)
   Glycyl-L-glutamine [extracellular] <=> Glycyl-L-glutamine [periplasm]

170. Glycyl-L-glutamine transport via ABC system, periplasmatic (GLYGLNabcpp)
   ATP [cytoplasm] + Glycyl-L-glutamine [periplasm] + H2O [cytoplasm] => ADP [cytoplasm] + Glycyl-L-glutamine [cytoplasm] + H+ [cytoplasm] + phosphate [cytoplasm]

171. Glycyl-L-glutamate diffusion extracellular to periplasm (GLYGLUtex)
   Glycyl-L-glutamate [extracellular] <=> Glycyl-L-glutamate [periplasm]

172. Glycyl-L-glutamate transport via ABC system, periplasmatic (GLYGLUabcpp)
   ATP [cytoplasm] + Glycyl-L-glutamate [periplasm] + H2O [cytoplasm] => ADP [cytoplasm] + Glycyl-L-glutamate [cytoplasm] + H+ [cytoplasm] + phosphate [cytoplasm]

173. Glycylleucine diffusion extracellular to periplasm (GLYLEUtex)
   Glycylleucine [extracellular] <=> Glycylleucine [periplasm]

174. Transport of Glycylleucine by the Apical Pept1 Amino Acid Transporters, periplasmatic (GLYLEUPEPT1tcpp)
   Glycylleucine [periplasm] + H+ [periplasm] => Glycylleucine [cytoplasm] + H+ [cytoplasm]

175. Glycyl-L-methionine diffusion extracellular to periplasm (GLYMETtex)
   Glycyl-L-methionine [extracellular] <=> Glycyl-L-methionine [periplasm]

176. Glycyl-L-methionine transport via ABC system, periplasmatic (GLYMETabcpp)
   ATP [cytoplasm] + Glycyl-L-methionine [periplasm] + H2O [cytoplasm] => ADP [cytoplasm] + Glycyl-L-methionine [cytoplasm] + H+ [cytoplasm] + phosphate [cytoplasm]